universal_model_io (krotlkpt/D_glgC_FBA): Phenylalanine metabolism
Organism: an organism or community that the file does not name
37 reactions.
The model file names no subsystems; reactions are grouped by the subsystem or pathway that their identifiers have in BiGG, VMH, KEGG or MetaCyc, so a group may be only a fragment of its pathway.

- N-Benzoylglycine + H2O => Benzoate + Glycine in the cytosol. N-Benzoylglycine amidohydrolase (EC 3.5.1.32), no gene assigned.
- 2-Oxoglutarate + L-Phenylalanine => L-Glutamate + Phenylpyruvate in the mitochondrion. L-Phenylalanine:2-oxoglutarate aminotransferase, mitochondria (EC 2.6.1.1, 2.6.1.5, 2.6.1.57), no gene assigned.
- ATP C10H12N5O13P3 + CoA + Phenylacetic acid => AMP C10H12N5O7P + Phenylacetyl-CoA + Diphosphate in the mitochondrion. Phenylacetate Coenzyme A Ligase, Mitochondrial, no gene assigned.
- Glycine + Phenylacetyl-CoA => CoA + H+ + Phenylacetylglycine in the mitochondrion. Glycine N-phenylacetyltransferase (EC 2.3.1.13, 2.3.1.192), no gene assigned.
- 2 H+ + O2 + L-Tyrosine => 3,4-Dihydroxy-L-phenylalanine + H2O in the cytosol. L-Tyrosine:Oxygen Oxidoreductase, no gene assigned.
- CoA + P coumaroyl CoA C30H38N7O18P3S1 + H2O + NAD+ => 4 hydroxybenoyl CoA C28H36N7O18P3S + Acetyl-CoA + H+ + NADH in the cytosol. HMR 6785, no gene assigned.
- 4 hydroxybenoyl CoA C28H36N7O18P3S + H2O => 4-Hydroxybenzoate + CoA + H+ in the cytosol. 4-Hydroxybenzoyl Coenzyme A Hydrolase, no gene assigned.
- 3,3'-diiodo-L-thyronine + I c + NADP+ => NADPH + Triiodothyronine in the cytosol. Thyroxine 5'-Deiodinase, no gene assigned.
- I c + NADP+ + Triiodothyronine => NADPH + L-Thyroxine in the cytosol. L-Thyroxine Iodohydrolase (Reducing), no gene assigned.
- O2 + L-Tyrosine => L-dopaquinone + H2O in the cytosol. L-Tyrosine, L-Dopa:Oxygen Oxidoreductase, no gene assigned.
- 2-Carboxy-2,3-dihydro-5,6-dihydroxyindole + L-dopaquinone => 3,4-Dihydroxy-L-phenylalanine + L-Dopachrome in the cytosol. HMR 6876, no gene assigned.
- FAD + H2O + D-phenylalanine => FADH2 + Ammonium + Phenylpyruvate in the cytosol. D Amino acid dehydrogenase  phe D, no gene assigned.
- O2 + Phenylpyruvate => 2-Hydroxyphenylacetate + CO2 in the cytosol. Phenylpyruvate:oxygen oxidoreductase (hydroxylating,decarboxylating) (EC 1.13.11.27), no gene assigned.
- 2-Hydroxyphenylacetate => 3-4-Dihydroxyphenylacetate in the cytosol. FLAVO3, no gene assigned.
- H+ + L-Phenylalanine => CO2 + Phenethylamine in the cytosol. L-Phenylalanine carboxy-lyase (EC 4.1.1.28, 4.1.1.53), no gene assigned.
- O2 + Phenethylamine => Hydrogen peroxide + Ammonium + Phenylacetaldehyde in the cytosol. CAOPTT, no gene assigned.
- H2O + NADP+ + Phenylacetaldehyde => 2 H+ + NADPH + Phenylacetic acid in the cytosol. Aldehyde dehydrogenase (phenylacetaldehyde, NADP) (EC 1.2.1.19, 1.2.1.5), no gene assigned.
- H2O + O2 + Phenethylamine => Hydrogen peroxide + Ammonium + Phenylacetaldehyde in the cytosol. Phenethylamine oxidase (EC 1.4.3.21, 1.4.3.22, 1.4.3.4), no gene assigned.
- H2O + O2 + L-Phenylalanine => Hydrogen peroxide + Ammonium + Phenylpyruvate in the cytosol. L-Phenylalanine oxidase (EC 1.4.3.2), no gene assigned.
- NAD+ + Phenyllactate => H+ + NADH + Phenylpyruvate in the cytosol. Formation of Phenyl-Lactate, no gene assigned.
- 3-(3-hydroxy-phenyl)propionate + H+ + NADPH + O2 => 3-(3-Hydroxy-Phenyl)Propionate Hydroxy Derivative + H2O + NADP+ in the cytosol. Hydroxylation of 3- (3-Hydroxyphenyl)Propionate, no gene assigned.
- 3-(3-Hydroxy-Phenyl)Propionate Hydroxy Derivative + UDP-D-glucuronate => 3-(3-Hydroxy-Phenyl)Propionate Hydroxy Derivative Glucuronide + H+ + UDP C9H11N2O12P2 in the cytosol. Glucuronidation of 3- (3-Hydroxyphenyl)Propionate Hydroxy Derivative, no gene assigned.
- O2 + Tetrahydrobiopterin + L-Tyrosine => 3,4-Dihydroxy-L-phenylalanine + 6,7-Dihydrobiopterin + H2O in the cytosol. L-Tyrosine, Tetrahydrobiopterin:Oxygen Oxidoreductase (3-Hydroxylating), no gene assigned.
- H2O + Metanephrine + O2 => 3-Methoxy-4-hydroxyphenylglycolaldehyde + Hydrogen peroxide + Methylamine in the cytosol. L-Metanephrine:Oxygen Oxidoreductase (Deaminating) (Flavin-Containing), no gene assigned.
- 3,4-Dihydroxymandelate + S-Adenosyl-L-methionine => 3-Methoxy-4-hydroxymandelate + S-Adenosyl-L-homocysteine + H+ in the cytosol. Catechol O-Methyltransferase, no gene assigned.
- 3-(4-Hydroxyphenyl)pyruvate + H+ + NADH => 3 4 Hydroxyphenyl lactate C9H9O4 + NAD+ in the cytosol. (R)-4-Hydroxyphenyllactate Dehydrogenase, no gene assigned.
- 3,3'-diiodo-L-thyronine + I c + NADP+ => Reverse-triiodthyronine + NADPH in the cytosol. Thyroxine 5'-Deiodinase, no gene assigned.
- Reverse-triiodthyronine + 3'-Phosphoadenylyl sulfate => H+ + Adenosine 3',5'-bisphosphate + Triiodothyronine sulfate in the cytosol. HMR 6838, no gene assigned.
- H2O + Triiodothyronine sulfate => Reverse-triiodthyronine + H+ + Sulfate in the cytosol. Steryl-Sulfatase, no gene assigned.
- 3',5'-diiodo-L-thyronine + 3'-Phosphoadenylyl sulfate => 3,5-Diiodo-L-Thyronine 4-O-Sulfate + H+ + Adenosine 3',5'-bisphosphate in the cytosol. HMR 6844, no gene assigned.
- 3'-monoiodo-L-thyronine + 3'-Phosphoadenylyl sulfate => 3'-monoiodo-L-thyronine 4'-O-sulfate + H+ + Adenosine 3',5'-bisphosphate in the cytosol. HMR 6850, no gene assigned.
- O2 + L-Phenylalanine => 2-Phenylacetamide + CO2 + H2O in the cytosol. L-Phenylalanine:Oxygen Oxidoreductase (Decarboxylating), no gene assigned.
- 2-Phenylacetamide + H2O => Ammonium + Phenylacetic acid in the cytosol. 2-Phenylacetamide Amidohydrolase, no gene assigned.
- L-Phenylalanine => 2 Phenylacetamide C8H9NO in the cytosol. AOP, no gene assigned.
- CoA + Phenylacetylglycine => Glycine + Phenylacetyl-CoA in the cytosol. GCN5, no gene assigned.
- Hydrogen + O2 + Phenylacetyl-CoA => 1,2-Dihydroxy-1,2-dihydrophenylacetyl-CoA in the cytosol. Phenylacetyl-CoA oxygenase/reductase, no gene assigned.
- L-Glutamine + Phenylacetyl-CoA => CoA + Alpha-N-Phenylacetyl-L-glutamine in the cytosol. Phenylacetyl-CoA:L-glutamine alpha-N-phenylacetyltransferase (EC 2.3.1.14), no gene assigned.